A KEGG organism pathway
Organism: Bacillus velezensis UCMB5036 (Prokaryotes > Bacteria > Bacilli > Bacillus)
Derived from the reference map by orthology, which does not show that the pathway is active here.

Reaction sequence 1
Step 1: Pyruvate => (S)-2-Acetolactate. (S)-2-Acetolactate + CO2 <=> 2 Pyruvate (R00226, EC 2.2.1.6). Catalysed by acetolactate synthase I/II/III large subunit: ilvB (BAM5036_2478), alsS (BAM5036_3242); acetolactate synthase I/III small subunit: ilvH (BAM5036_2477).
Step 2: (S)-2-Acetolactate <=> 3-Hydroxy-3-methyl-2-oxobutanoic acid (R05071, EC 1.1.1.86). Catalysed by ketol-acid reductoisomerase: ilvC (BAM5036_2476).
Step 3: 3-Hydroxy-3-methyl-2-oxobutanoic acid <=> (R)-2,3-Dihydroxy-3-methylbutanoate. (R)-2,3-Dihydroxy-3-methylbutanoate + NADP+ <=> 3-Hydroxy-3-methyl-2-oxobutanoic acid + NADPH + H+ (R04440, EC 1.1.1.86). Catalysed by ketol-acid reductoisomerase: ilvC.
Alternative to steps 2-3: (S)-2-Acetolactate => (R)-2,3-Dihydroxy-3-methylbutanoate. (R)-2,3-Dihydroxy-3-methylbutanoate + NADP+ <=> (S)-2-Acetolactate + NADPH + H+ (R04439, EC 1.1.1.86). Catalysed by ketol-acid reductoisomerase: ilvC.
Step 4: (R)-2,3-Dihydroxy-3-methylbutanoate => 3-Methyl-2-oxobutanoic acid. (R)-2,3-Dihydroxy-3-methylbutanoate <=> 3-Methyl-2-oxobutanoic acid + H2O (R04441, EC 4.2.1.9). Catalysed by dihydroxy-acid dehydratase: ilvD (BAM5036_1929).
Step 5: 3-Methyl-2-oxobutanoic acid => L-Valine. L-Valine + 2-Oxoglutarate <=> 3-Methyl-2-oxobutanoic acid + L-Glutamate (R01214, EC 2.6.1.42). Catalysed by branched-chain amino acid aminotransferase: ilvE (BAM5036_0231), ilvK (BAM5036_3495).
Step 6: New starting compound: 2-Oxobutanoate => (S)-2-Aceto-2-hydroxybutanoate. Pyruvate + 2-Oxobutanoate <=> (S)-2-Aceto-2-hydroxybutanoate + CO2 (R08648, EC 2.2.1.6). Catalysed by acetolactate synthase I/II/III large subunit: ilvB, alsS; acetolactate synthase I/III small subunit: ilvH.
Step 7: (S)-2-Aceto-2-hydroxybutanoate <=> (R)-3-Hydroxy-3-methyl-2-oxopentanoate (R05069, EC 1.1.1.86). Catalysed by ketol-acid reductoisomerase: ilvC.
Step 8: (R)-3-Hydroxy-3-methyl-2-oxopentanoate <=> (R)-2,3-Dihydroxy-3-methylpentanoate. (R)-2,3-Dihydroxy-3-methylpentanoate + NADP+ <=> (R)-3-Hydroxy-3-methyl-2-oxopentanoate + NADPH + H+ (R05068, EC 1.1.1.86). Catalysed by ketol-acid reductoisomerase: ilvC.
Step 9: (R)-2,3-Dihydroxy-3-methylpentanoate => (S)-3-Methyl-2-oxopentanoic acid. (R)-2,3-Dihydroxy-3-methylpentanoate <=> (S)-3-Methyl-2-oxopentanoic acid + H2O (R05070, EC 4.2.1.9). Catalysed by dihydroxy-acid dehydratase: ilvD.
Step 10: (S)-3-Methyl-2-oxopentanoic acid => L-Isoleucine. L-Isoleucine + 2-Oxoglutarate <=> (S)-3-Methyl-2-oxopentanoic acid + L-Glutamate (R02199, EC 2.6.1.42). Catalysed by branched-chain amino acid aminotransferase: ilvE, ilvK.

Reaction sequence 2
Step 1: 3-Methyl-2-oxobutanoic acid + Acetyl-CoA => alpha-Isopropylmalate. alpha-Isopropylmalate + CoA <=> Acetyl-CoA + 3-Methyl-2-oxobutanoic acid + H2O (R01213, EC 2.3.3.13). Catalysed by 2-isopropylmalate synthase: leuA (BAM5036_2475).
Step 2: alpha-Isopropylmalate <=> (2R,3S)-3-Isopropylmalate. alpha-Isopropylmalate <=> 2-Isopropylmaleate + H2O (R03968, EC 4.2.1.33). Catalysed by 3-isopropylmalate/(R)-2-methylmalate dehydratase large subunit: leuC (BAM5036_2473); 3-isopropylmalate/(R)-2-methylmalate dehydratase small subunit: leuD (BAM5036_2472). Then: (2R,3S)-3-Isopropylmalate <=> 2-Isopropylmaleate + H2O (R04001, EC 4.2.1.33). Catalysed by 3-isopropylmalate/(R)-2-methylmalate dehydratase large subunit: leuC; 3-isopropylmalate/(R)-2-methylmalate dehydratase small subunit: leuD.
Step 3: (2R,3S)-3-Isopropylmalate => 4-Methyl-2-oxopentanoate. (2R,3S)-3-Isopropylmalate + NAD+ <=> (2S)-2-Isopropyl-3-oxosuccinate + NADH + H+ (R04426, EC 1.1.1.85). Catalysed by 3-isopropylmalate dehydrogenase: leuB (BAM5036_2474). Then: 4-Methyl-2-oxopentanoate + CO2 <=> (2S)-2-Isopropyl-3-oxosuccinate (R01652). Non-enzymatic.

Reaction sequence 3 (genes listed for only part of it)
Step 1: Pyruvate => (R)-2-Methylmalate. Reaction R07399. No gene is listed for this step.
Step 2: (R)-2-Methylmalate => 2-Methylmaleate. (R)-2-Methylmalate <=> 2-Methylmaleate + H2O (R03896, EC 4.2.1.35). Catalysed by 3-isopropylmalate/(R)-2-methylmalate dehydratase large subunit: leuC; 3-isopropylmalate/(R)-2-methylmalate dehydratase small subunit: leuD.
Step 3: 2-Methylmaleate => D-erythro-3-Methylmalate. 2-Methylmaleate + H2O <=> D-erythro-3-Methylmalate (R03898, EC 4.2.1.35). Catalysed by 3-isopropylmalate/(R)-2-methylmalate dehydratase large subunit: leuC; 3-isopropylmalate/(R)-2-methylmalate dehydratase small subunit: leuD.
Step 4: D-erythro-3-Methylmalate => 2-Oxobutanoate. 2-Oxobutanoate + CO2 + NADH + H+ <=> D-erythro-3-Methylmalate + NAD+ (R00994, EC 1.1.1.85). Catalysed by 3-isopropylmalate dehydrogenase: leuB.

Further reactions
L-Threonine => 2-Oxobutanoate. L-Threonine <=> 2-Oxobutanoate + Ammonia (R00996, EC 4.3.1.19). Catalysed by threonine dehydratase: ilvA (BAM5036_1920).
3-Methyl-2-oxobutanoic acid => L-Valine. L-Valine + H2O + NAD+ <=> 3-Methyl-2-oxobutanoic acid + Ammonia + NADH + H+ (R01434, EC 1.4.1.9). Catalysed by leucine dehydrogenase: bcd (BAM5036_2159).
(S)-3-Methyl-2-oxopentanoic acid => L-Isoleucine. L-Isoleucine + NAD+ + H2O <=> (S)-3-Methyl-2-oxopentanoic acid + Ammonia + NADH + H+ (R02196, EC 1.4.1.9). Catalysed by leucine dehydrogenase: bcd.
L-Leucine <=> 4-Methyl-2-oxopentanoate. L-Leucine + H2O + NAD+ <=> 4-Methyl-2-oxopentanoate + Ammonia + NADH + H+ (R01088, EC 1.4.1.9). Catalysed by leucine dehydrogenase: bcd.
L-Leucine <=> 4-Methyl-2-oxopentanoate. L-Leucine + 2-Oxoglutarate <=> 4-Methyl-2-oxopentanoate + L-Glutamate (R01090, EC 2.6.1.42). Catalysed by branched-chain amino acid aminotransferase: ilvE, ilvK.

Name of this pathway: Valine, leucine and isoleucine biosynthesis - Bacillus velezensis UCMB5036
KEGG pathway baml00290
Class: Metabolism > Amino acid metabolism

Modules complete in this genome
Valine/isoleucine biosynthesis, pyruvate => valine / 2-oxobutanoate => isoleucine (M00019)
Isoleucine biosynthesis, threonine => 2-oxobutanoate => isoleucine (M00570)
Leucine biosynthesis, 2-oxoisovalerate => 2-oxoisocaproate (M00432)
